1349.244 (emmamglass/PATHGENN): Lipopolysaccharide biosynthesis
Organism: Streptococcus uberis
4 reactions and 4 genes.
The model file names no subsystems; reactions are grouped by the subsystem or pathway that their identifiers have in BiGG, VMH, KEGG or MetaCyc, so a group may be only a fragment of its pathway.
The model names genes by KEGG entries, such as ote:Oter_4016. These are probably homologs, not this organism's own genes.

- UDP-3-O-(beta-hydroxymyristoyl)-N-acetylglucosamine + H2O ⇌ Acetate + UDP-3-O-(beta-hydroxymyristoyl)-D-glucosamine in the cytosol. LpxC deacetylase (EC 3.5.1.108), encoded by ote:Oter_4016.
- UDP-2,3-bis(3-hydroxytetradecanoyl)glucosamine + Lipid X ⇌ Lipid A disaccharide + UDP in the cytosol. Udp-2,3-Bis(3-Hydroxytetradecanoyl)Glucosamine:2,3-Bis-(3-Hydroxytetradecanoyl)-Alpha-D-Glucosaminyl-1-Phosphate 2,3-Bis(3-Hydroxytetradecanoyl)-Glucosaminyltransferase (EC 2.4.1.182), encoded by bacc:BRDCF_p905.
- 3-Deoxy-D-manno-octulosonate8-phosphate + H2O → KDO + Phosphate in the cytosol. 3-Deoxy-Manno-Octulosonate-8-Phosphatase (EC 3.1.3.45), encoded by era:ERE_05920.
- CTP + KDO → CMP-KDO + PPi + H+ in the cytosol. CTP:3-deoxy-D-manno-octulosonate cytidylyltransferase (EC 2.7.7.38), encoded by lyj:FKV23_08795.

Genes: ote:Oter_4016, bacc:BRDCF_p905, era:ERE_05920, lyj:FKV23_08795